PYRUVATE METABOLISM in an organism or community that the file does not name
Subsystem of reduced_model_S38 (LewisLabUCSD/iCHO3K), a genome-scale metabolic model of an organism or community that the file does not name. It holds 23 reactions and 35 genes.

- h2o + acetyl-coa -> H+ + acetate + CoA in the cytosol. acetyl-CoA hydrolase, encoded by Acot12.
- h2o + (r)-s-lactoylglutathionate(1-) -> H+ + reduced glutathione + (r)-lactate in the mitochondrion. hydroxyacylglutathione hydrolase, mitochondrial (EC 3.1.2.6), encoded by Hagh.
- h2o + NAD+ + (s)-lactaldehyde -> 2 H+ + NADH + (s)-lactate in the mitochondrion. lactaldehyde dehydrogenase, mitochondrial, encoded by Aldh6a1 or Aldh5a1 or Aldh4a1 or Aldh18a1 or Aldh2 or Aldh1b1.
- NADP+ + (s)-malate(2-) -> co2 + NADPH + pyruvate in the cytosol. malic enzyme (NADP) (EC 1.1.1.40), encoded by Me1.
- NADP+ + (s)-malate(2-) -> pyruvate + co2 + NADPH in the mitochondrion. malic enzyme (NADP), mitochondrial (EC 1.1.1.40), encoded by Me3 or Me2.
- pyruvate + atp c10h12n5o13p3 + bicarbonate -> H+ + oxaloacetate + adp c10h12n5o10p2 + phosphate in the mitochondrion. pyruvate carboxylase (EC 6.4.1.1), encoded by Pc.
- glyceraldehyde 3-phosphate -> phosphate + methylglyoxal in the cytosol. methyglyoxylate synthase 2 (from g3p), no gene assigned.
- H+ + NADPH + methylglyoxal -> NADP+ + acetol cytosol in the cytosol. aldose reductase (methylglyoxal) (EC 1.1.1, 1.1.1.-), encoded by LOC100751755 or Akr1b1 or Akr1a1.
- H+ + NADPH + acetol cytosol -> NADP+ + (s)-propane-1,2-diol in the cytosol. aldose reductase (acetol), encoded by LOC100751755 or Akr1b1 or Akr1a1.
- NAD+ + (s)-propane-1,2-diol -> H+ + NADH + (s)-lactaldehyde in the cytosol. alcohol dehydrogenase (L-1,2-propanediol), encoded by LOC100767633 or LOC100756617 or LOC100760081 or LOC100767061 or Adh7 or Adh5 or Adhfe1 or LOC100773005.
- NAD+ + (s)-lactaldehyde -> H+ + NADH + methylglyoxal in the cytosol. alcohol dehydrogenase (L-lactaldehyde) (EC 1.1.1.21, 1.1.1.6, 1.1.1.78), encoded by LOC100767633 or LOC100756617 or LOC100760081 or LOC100767061 or Adh7 or Adh5 or Adhfe1 or LOC100773005.
- H+ + NADPH + methylglyoxal -> NADP+ + (r)-lactaldehyde in the cytosol. Glyoxylate Reductase (NADP+), encoded by Grhpr.
- NAD+ + (r)-lactaldehyde -> H+ + NADH + methylglyoxal in the cytosol. alcohol dehydrogenase (D-lactaldehyde), encoded by LOC100767633 or LOC100756617 or LOC100760081 or LOC100767061 or Adh7 or Adh5 or Adhfe1 or LOC100773005.
- NADP+ + (r)-lactaldehyde <-> H+ + NADPH + methylglyoxal in the cytosol. D-lactaldehyde dehydrogenase, encoded by Grhpr.
- H+ + NADH + methylglyoxal -> NAD+ + (r)-lactaldehyde in the cytosol. D-Lactaldehyde:NAD+ 1-oxidoreductase (EC 1.1.1.78, 1.1.1.79), encoded by Akr1b1.
- NAD+ + reduced glutathione + (r)-lactaldehyde <-> H+ + NADH + (r)-s-lactoylglutathionate(1-) in the cytosol. D-Lactaldehyde:NAD+ oxidoreductase (glutathione-formylating), encoded by Adh5.
- h2o + (r)-s-lactoylglutathionate(1-) -> H+ + reduced glutathione + (r)-lactate in the cytosol. hydroxyacylglutathione hydrolase (EC 3.1.2.6), encoded by Hagh.
- h2o + NAD+ + (r)-lactaldehyde -> 2 H+ + NADH + (r)-lactate in the cytosol. lactaldehyde dehydrogenase (EC 1.2.1.23, 1.2.1.3), encoded by LOC100756470 or Aldh1a3 or LOC100755596 or LOC100757658 or LOC100757371 or Aldh7a1 or Aldh9a1 or Aldh3b2 or Aldh1a2.
- H+ + NADH + (r)-lactaldehyde -> NAD+ + (r)-propane-1,2-diol in the cytosol. Propane-1,2-diol:NAD+ 1-oxidoreductase, encoded by Akr1b1.
- NAD+ + (r)-propane-1,2-diol -> H+ + NADH + (r)-lactaldehyde in the cytosol. alcohol dehydrogenase (D-1,2-propanediol) (EC 1.1.1.77), encoded by LOC100767633 or LOC100756617 or LOC100760081 or LOC100767061 or Adh7 or Adh5 or Adhfe1 or LOC100773005.
- H+ + NADPH + (r)-lactaldehyde -> NADP+ + (r)-propane-1,2-diol in the cytosol. Propane-1,2-diol:NADP+ 1-oxidoreductase (EC 1.1.1), encoded by Akr1a1 or LOC100757262 or Akr1b8 or Akr1b1.
- H+ + NADPH + (s)-lactaldehyde -> NADP+ + (r)-propane-1,2-diol in the cytosol. Propane-1, 2-Diol:NAD+ 1-Oxidoreductase, encoded by Akr1b1 or Akr1b8.
- h2o + NAD+ + (s)-lactaldehyde -> 2 H+ + NADH + (s)-lactate in the cytosol. lactaldehyde dehydrogenase (EC 1.2.1.22), encoded by LOC100756470 or Aldh1a3 or LOC100755596 or LOC100757658 or LOC100757371 or Aldh7a1 or Aldh9a1 or Aldh3b2 or Aldh1a2.

Genes: Acot12, LOC100767633, LOC100756617, LOC100760081, LOC100767061, Adh7, Adh5, Adhfe1, LOC100773005, LOC100751755, Akr1b1, Akr1a1, Hagh, Akr1b8, Grhpr, LOC100756470, Aldh1a3, LOC100755596, LOC100757658, LOC100757371, Aldh7a1, Aldh9a1, Aldh3b2, Aldh1a2, Aldh6a1, Aldh5a1, Aldh4a1, Aldh18a1, Aldh2, Aldh1b1, Me1, Me3, Me2, Pc, LOC100757262